Xylene degradation in Loigolactobacillus coryniformis subsp. coryniformis KCTC 3167 = DSM 20001
Subsystem of Lactobacillus coryniformis subsp. coryniformis KCTC 3167 (Tjmoutinho/Lactobacillus), a genome-scale metabolic model of Loigolactobacillus coryniformis subsp. coryniformis KCTC 3167 = DSM 20001. It holds 3 reactions and 2 genes.
The model file names no subsystems; reactions are grouped by the subsystem or pathway that their identifiers have in BiGG, VMH, KEGG or MetaCyc, so a group may be only a fragment of its pathway.

reaction | equation | compartment | EC | gene rule | PMID
rxn03665_c: 2-Hydroxy-6-oxo-7-methylocta-2,4-dienoate acylhydrolase | H2O + 2-Hydroxy-6-oxo-7-methylocta-2,4-dienoate <-> H+ + Oxopent-4-enoate + Isobutyrate | cytosol | 3.7.1.- | 913848_._3_._peg_._985 | -
rxn03486_c: 2-hydroxymuconic semi-aldehyde (m-xylene) | Acetate + H+ + Oxopent-4-enoate <-> H2O + 2-Hydroxy-6-oxo-hept-2,4-dienoate | cytosol | 3.7.1.- | 913848_._3_._peg_._985 | -
rxn09944_c: propanal:NAD+ oxidoreductase (CoA-acylating) | NAD + CoA + Propanal <-> NADH + H+ + Propionyl-CoA | cytosol | 1.2.1.-, 1.2.1.87 | 913848_._3_._peg_._1002 | -